One subsystem of halo_metacyc_kegg (Halo-GEM), a genome-scale metabolic model of an organism that the file does not name: 6 reactions and 8 genes.

1. glyceraldehyde-3-phosphate dehydrogenase;NAD-dependent glyceraldehyde-3-phosphate dehydrogenase;glyceraldehyde 3-phosphate dehydrogenase;NAD+-dependent glyceraldehyde-3-phosphate dehydrogenase, EC 1.2.1.12
   D-glyceraldehyde 3-phosphate + NAD+ + phosphate ⇌ 3-phospho-D-glyceroyl phosphate + NADH + H+  (system)
   Genes: TD01GL001290 or TD01GL001582

2. phosphoglycerate kinase;3-phosphoglycerate kinase, EC 2.7.2.3
   ATP + 3-phospho-D-glycerate ⇌ ADP + 3-phospho-D-glyceroyl phosphate  (system)
   Genes: TD01GL000049

3. phosphoglycerate enolase;phosphopyruvate hydratase, EC 4.2.1.11
   2-phospho-D-glycerate ⇌ phosphoenolpyruvate + H2O  (system)
   Genes: TD01GL000733

4. pyruvate kinase, EC 2.7.1.40
   ADP + phosphoenolpyruvate + H+ → ATP + pyruvate  (system)
   Genes: TD01GL001411 or TD01GL003014

5. triosephosphate isomerase;D-glyceraldehyde-3-phosphate aldose-ketose-isomerase;triose phosphate isomerase;triose-phosphate isomerase, EC 5.3.1.1
   D-glyceraldehyde 3-phosphate ⇌ glycerone phosphate  (system)
   Genes: TD01GL000357

6. 2,3-bisphosphoglycerate-independent phosphoglycerate mutase;2,3-bisphosphoglycerate-dependent phosphoglycerate mutase;cofactor-independent phosphoglycerate mutase, EC 5.4.2.12
   2-phospho-D-glycerate ⇌ 3-phospho-D-glycerate  (system)
   Genes: TD01GL000030

Subsystem: glycerol degradation to butanol